AGORA2 Acinetobacter baumannii W7282: Lipopolysaccharide biosynthesis
Organism: Acinetobacter baumannii W7282
30 reactions and 10 genes.

1. 3-deoxy-D-manno-octulosonic-acid 8-phosphate synthease, reversible (KDOPSr), EC 2.5.1.55
   D-Arabinose 5-phosphate + Water + Phosphoenolpyruvate <-> 3-Deoxy-D-manno-octulosonate 8-phosphate + hydrogenphosphate  (cytosol)
   Genes: W7282_RS0107395

2. 3-deoxy-manno-octulosonate-8-phosphatase (KDOPP), EC 3.1.3.45
   Water + 3-Deoxy-D-manno-octulosonate 8-phosphate -> 3-Deoxy-D-manno-2-octulosonate + hydrogenphosphate  (cytosol)
   Genes: W7282_RS0109145

3. 3-deoxy-manno-octulosonate cytidylyltransferase (KDOCT2), EC 2.7.7.38
   CTP + 3-Deoxy-D-manno-2-octulosonate -> CMP-3-deoxy-D-manno-octulosonate + Diphosphate  (cytosol)
   Genes: W7282_RS0117025

4. 3-deoxy-D-manno-octulosonic acid transferase (CDOSKT), EC 2.4.99.13
   CMP-3-deoxy-D-manno-octulosonate + KDO-lipid IV(A) <-> CMP + proton + KDO(2)-lipid IV(A)  (cytosol)

5. Endotoxin Synthesis (lauroyl transferase) (EDTXS1), EC 2.3.1.-
   Dodecanoyl-ACP (n-C12:0ACP) + KDO(2)-lipid IV(A) -> acyl carrier protein + KDO(2)-lipid IV(A) with laurate  (cytosol)
   Genes: W7282_RS0106155 or W7282_RS0103220 or W7282_RS0109050

6. Endotoxin Synthesis (myristoyl transferase) (EDTXS2), EC 2.3.1.-
   KDO(2)-lipid IV(A) with laurate + Myristoyl-ACP (n-C14:0ACP) -> acyl carrier protein + KDO(2)-lipid (A)  (cytosol)

7. heptosyltransferase I (LPS core synthesis) (HEPT1), EC 2.4.1.-
   ADP-L-glycero-D-manno-heptose + KDO(2)-lipid (A) -> ADP + proton + heptosyl-kdo2-lipidA  (cytosol)

8. heptosyltransferase II (LPS core synthesis) (HEPT2), EC 2.4.1.-
   ADP-L-glycero-D-manno-heptose + heptosyl-kdo2-lipidA -> ADP + proton + heptosyl-heptosyl-kdo2-lipidA  (cytosol)

9. LPS heptose kinase I (LPS core synthesis) (HEPK1), EC 2.7.1.166
   ATP + heptosyl-heptosyl-kdo2-lipidA -> ADP + proton + phospho-heptosyl-heptosyl-kdo2-lipidA  (cytosol)

10. heptosyltransferase III (LPS core synthesis) (HEPT3), EC 2.4.1.-
   ADP-L-glycero-D-manno-heptose + phospho-heptosyl-heptosyl-kdo2-lipidA -> ADP + proton + heptosyl-phospho-heptosyl-heptosyl-kdo2-lipidA  (cytosol)

11. LPS heptose kinase II (LPS core synthesis) (HEPK2), EC 2.7.1.167
   ATP + heptosyl-phospho-heptosyl-heptosyl-kdo2-lipidA -> ADP + proton + phospho-heptosyl-phospho-heptosyl-heptosyl-kdo2-lipidA  (cytosol)

12. 3-deoxy-D-manno-octulosonic acid transferase III (LPS core biosynthesis) (MOAT3C), EC 2.4.99.12
   CMP-3-deoxy-D-manno-octulosonate + phospho-heptosyl-phospho-heptosyl-heptosyl-kdo2-lipidA -> CMP + proton + kdo-phospho-heptosyl-phospho-heptosyl-heptosyl-kdo2-lipidA  (cytosol)

13. rhamnosyltransferase I (LPS core biosynthesis) (RHAT1), EC 2.4.1.-
   dTDP-L-rhamnose + kdo-phospho-heptosyl-phospho-heptosyl-heptosyl-kdo2-lipidA -> dTDP + proton + inner core oligosaccharide lipid A (E coli)  (cytosol)

14. glucosyltransferase I (LPS core synthesis) (GLCTR1), EC 2.4.1.-
   inner core oligosaccharide lipid A (E coli) + UDPglucose -> glucosyl-inner core oligosaccharide lipid A + proton + UDP  (cytosol)

15. galactosyltransferase I (LPS core synthesis) (GALT1), EC 2.4.1.-
   glucosyl-inner core oligosaccharide lipid A + UDPglucose -> galactosyl-glucosyl-inner core oligosaccharide lipid A + proton + UDP  (cytosol)

16. glucosyltransferase II (LPS core synthesis) (GLCTR2), EC 2.4.1.-
   galactosyl-glucosyl-inner core oligosaccharide lipid A + UDPglucose -> glucosyl-galactosyl-glucosyl-inner core oligosaccharide lipid A + proton + UDP  (cytosol)

17. glucosyltransferase III (LPS core synthesis) (GLCTR3), EC 2.4.1.-
   glucosyl-galactosyl-glucosyl-inner core oligosaccharide lipid A + UDPglucose -> glucosyl-glucosyl-galactosyl-glucosyl-inner core oligosaccharide lipid A + proton + UDP  (cytosol)

18. heptosyltransferase IV (LPS core synthesis) (HEPT4), EC 2.4.1.56
   ADP-L-glycero-D-manno-heptose + glucosyl-glucosyl-galactosyl-glucosyl-inner core oligosaccharide lipid A -> ADP + core oligosaccharide lipid A + proton  (cytosol)

19. 3-deoxy-D-manno-octulosonic acid transferase (MOAT), EC 2.4.99.12
   CMP-3-deoxy-D-manno-octulosonate + 2,3,23-Tetrakis(beta-hydroxymyristoyl)-D-glucosaminyl-1,6-beta-D-glucosamine 1,4-bisphosphate -> CMP + proton + KDO-lipid IV(A)  (cytosol)

20. sedoheptulose 7-phosphate isomerase (reversible) (S7PIr), EC 5.3.1.-
   Sedoheptulose 7-phosphate <-> D-Glycero-D-manno-heptose 7-phosphate  (cytosol)

21. D-glycero-D-manno-heptose 7-phosphate kinase (GMHEPK), EC 2.7.1.167, 2.7.7.70
   ATP + D-Glycero-D-manno-heptose 7-phosphate -> ADP + D-Glycero-D-manno-heptose 1,7-bisphosphate + proton  (cytosol)

22. D-glycero-D-manno-heptose 1,7-bisphosphate phosphatase (GMHEPPA), EC 3.1.3.82, 3.1.3.83
   D-Glycero-D-manno-heptose 1,7-bisphosphate + Water -> D-Glycero-D-manno-heptose 1-phosphate + hydrogenphosphate  (cytosol)

23. D-glycero-D-manno-hepose 1-phosphate adenyltransferase (GMHEPAT), EC 2.7.1.167, 2.7.7.70
   ATP + D-Glycero-D-manno-heptose 1-phosphate + proton -> ADP-D-glycero-D-manno-heptose + Diphosphate  (cytosol)

24. ADP-D-glycero-D-manno-heptose epimerase (AGMHE), EC 5.1.3.20
   ADP-D-glycero-D-manno-heptose -> ADP-L-glycero-D-manno-heptose  (cytosol)

25. dTDP-4-dehydrorhamnose reductase, reversible (TDPDRRr), EC 1.1.1.133
   dTDP-4-dehydro-6-deoxy-L-mannose(2-) + proton + Nicotinamide adenine dinucleotide phosphate - reduced <-> dTDP-L-rhamnose + Nicotinamide adenine dinucleotide phosphate  (cytosol)

26. UDP-3-O-acetylglucosamine deacetylase (UHGADA), EC 3.5.1.108
   Water + UDP-3-O-(3-hydroxytetradecanoyl)-N-acetylglucosamine -> Acetate + UDP-3-O-(3-hydroxytetradecanoyl)-D-glucosamine  (cytosol)
   Genes: W7282_RS0101520

27. UDP-3-O-(3-hydroxymyristoyl)glucosamine acyltransferase (U23GAAT), EC 2.3.1.191
   (R)-3-Hydroxytetradecanoyl-[acyl-carrier protein] + UDP-3-O-(3-hydroxytetradecanoyl)-D-glucosamine -> acyl carrier protein + proton + UDP-2,3-bis(3-hydroxytetradecanoyl)glucosamine  (cytosol)
   Genes: W7282_RS0117925

28. Lipid A disaccaride synthase (LPADSS), EC 2.4.1.182
   2,3-Bis(3-hydroxytetradecanoyl)-beta-D-glucosaminyl 1-phosphate + UDP-2,3-bis(3-hydroxytetradecanoyl)glucosamine -> proton + Lipid A Disaccharide + UDP  (cytosol)

29. Tetraacyldisaccharide 4kinase (TDSK), EC 2.7.1.130
   ATP + Lipid A Disaccharide -> ADP + proton + 2,3,23-Tetrakis(beta-hydroxymyristoyl)-D-glucosaminyl-1,6-beta-D-glucosamine 1,4-bisphosphate  (cytosol)
   Genes: W7282_RS0117020

30. UDP-sugar hydrolase (USHD), EC 3.6.1.45
   Water + UDP-2,3-bis(3-hydroxytetradecanoyl)glucosamine -> 2 proton + 2,3-Bis(3-hydroxytetradecanoyl)-beta-D-glucosaminyl 1-phosphate + UMP  (cytosol)
   Genes: W7282_RS0107860